One subsystem of 2702.348 (emmamglass/Gardnerella_Pangenome), a genome-scale metabolic model of Gardnerella vaginalis: 5 reactions and 2 genes.
The model file names no subsystems; reactions are grouped by the subsystem or pathway that their identifiers have in BiGG, VMH, KEGG or MetaCyc, so a group may be only a fragment of its pathway.
Gene identifiers with a prefix, such as dex:HWD60_13890, appear to be sequence matches in KEGG and can belong to other species.

1. (S)-3-Hydroxyisobutyryl-CoA hydro-lyase, EC 4.2.1.17
   Methacrylyl-CoA + H2O <-> (S)-3-Hydroxyisobutyryl-CoA  (cytosol)
   Genes: dex:HWD60_13890

2. Enoyl-Coa Hydratase, 3-Hydroxyisovaleryl-Coa Forming, EC 4.2.1.17
   Dimethylacryloyl-CoA + H2O <-> 3-Hydroxyisovaleryl-CoA  (cytosol)
   Genes: dex:HWD60_13890

3. Unsaturated Acyl-Coa Hydratase, EC 4.2.1.17
   2-methyl-3-hydroxy-butyryl-CoA <-> Tiglyl-CoA + H2O  (cytosol)
   Genes: dex:HWD60_13890

4. (2S,3S)-3-hydroxy-2-methylbutanoyl-CoA:NAD+ oxidoreductase, EC 1.1.1.178, 1.1.1.35
   NAD + 2-methyl-3-hydroxy-butyryl-CoA <-> 2-Methylacetoacetyl-CoA + NADH + H+  (cytosol)
   Genes: lor:AYI71_00225

5. 3-Hydroxy-2-methylpropanoate:NAD+ oxidoreductase, EC 1.1.1.31, 1.1.1.35
   (2R)-3-hydroxy-2-methylpropanoate + NAD <-> (2S)-2-methyl-3-oxopropanoate + NADH + H+  (cytosol)
   Genes: lor:AYI71_00225

Genes: dex:HWD60_13890, lor:AYI71_00225

Subsystem: Valine, leucine and isoleucine degradation